AGORA2 Escherichia coli 2 3916: Xenobiotics metabolism
Organism: Escherichia coli 2 3916
36 reactions and 39 genes.

1. 2-Aryl-2-methylmalonate carboxy-lyase (AMMCL)
   2-Aryl-2-methylmalonate + H+ ⇌ 2-Arylpropionate + CO2  (cytosol)
   Genes: EC23916_RS13875 or WP_001283490.1

2. alcophosphamide:NAD+ oxidoreductase (APOR)
   Aldophosphamide + H+ + NADH ⇌ Alcophosphamide + NAD+  (cytosol)
   Genes: WP_001058802.1 or EC23916_RS20905 or WP_000741518.1 or EC23916_RS07045 or EC23916_RS10125 or EC23916_RS26815 or EC23916_RS05965

3. 2-carboxybenzaldehyde dehydrogenase (CBZALDDH)
   H2O + NAD+ + o-Formylbenzoic acid ⇌ 2 H+ + NADH + Phthalate  (cytosol)
   Genes: EC23916_RS25975 or WP_000799956.1

4. Cyclohexylamine:oxygen oxidoreductase (deaminating) (CHAOR)
   Cyclohexylamine + H2O + O2 → Cyclohexanone + Hydrogen peroxide + Ammonium  (cytosol)
   Genes: EC23916_RS15185 or WP_001094491.1

5. (1-Hydroxycyclohexan-1-yl)acetyl-CoA cyclohexanone-lyase (HCHACHL)
   (1-Hydroxycyclohexan-1-yl)acetyl-CoA ⇌ Acetyl-CoA + Cyclohexanone + H+  (cytosol)
   Genes: EC23916_RS07175 or WP_001013499.1

6. cis-3-Chloro-2-propene-1-ol:NAD+ oxidoreductase (CLPOR)
   cis-3-Chloro-2-propene-1-ol + NAD+ ⇌ cis-3-Chloroallyl aldehyde + H+ + NADH  (cytosol)
   Genes: WP_001058802.1 or EC23916_RS20905 or WP_000741518.1 or EC23916_RS07045 or EC23916_RS10125 or EC23916_RS26815 or EC23916_RS05965

7. Cephalosporin-C acetylhdrolase (CSPRNAH)
   Cephalosporin C + H2O ⇌ Acetate + Deacetylcephalosporin C + H+  (cytosol)
   Genes: WP_001336442.1

8. Malonyl-CoA:3,4-dichloroaniline N-malonyltransferase (DCAMT)
   3,4-Dichloroaniline + Malonyl-CoA ⇌ N-(3,4-Dichlorophenyl)-malonamate + CoA  (cytosol)
   Genes: WP_000187925.1 or EC23916_RS28030

9. Dichloromethane chloride-lyase (chloride-hydrolysing) (DCMTHCL)
   Dichloromethane + H2O ⇌ 2 Hydrochloric Acid + formaldehyde  (cytosol)
   Genes: EC23916_RS29260 or EC23916_RS05345 or WP_000281668.1

10. formaldehyde:NAD+ oxidoreductase (mycothiol-formylating) (FALDOR)
   formaldehyde + Mycothiol + NAD+ ⇌ H+ + NADH + S-Formylmycothiol  (cytosol)
   Genes: EC23916_RS25975 or WP_000799956.1

11. 5,6-dihydro-5-fluorouracil amidohydrolase (DHFUAH)
   5,6-Dihydro-5-fluorouracil + H2O ⇌ alpha-Fluoro-beta-ureidopropionic acid + H+  (cytosol)
   Genes: EC23916_RS09525

12. 5-deoxy-5-fluorocytidine aminohydrolase (DOFCAH)
   5-Deoxy-5-fluorocytidine + H2O + H+ ⇌ 5-Deoxy-5-fluorouridine + Ammonium  (cytosol)
   Genes: EC23916_RS08040

13. N-Formimino-L-aspartate iminohydrolase (FASPIH)
   H2O + N-Formimino-L-aspartate ⇌ N-Formyl-L-aspartate + Ammonium  (cytosol)
   Genes: EC23916_RS07975

14. ATP:5-fluorodeoxyuridine 5-phosphotransferase (FDOUPT)
   5-Fluorodeoxyuridine + ATP ⇌ 5-Fluorodeoxyuridine monophosphate + ADP  (cytosol)
   Genes: WP_001173676.1

15. ATP:5-fluorouridine 5-phosphotransferase (FUDNPT)
   5-Fluorouridine + ATP ⇌ 5-Fluorouridine monophosphate + ADP  (cytosol)
   Genes: WP_000808392.1 or EC23916_RS16885

16. 5-fluorouridine monophosphate:diphosphate phospho-alpha-D-ribosyl-transferase (FUMNPRT)
   5-Fluorouracil + H+ + 5-Phospho-alpha-D-ribose 1-diphosphate ⇌ 5-Fluorouridine monophosphate + Diphosphate  (cytosol)
   Genes: WP_000334220.1 or EC23916_RS04055

17. ATP:guanidinoethyyl-methyl-phosphate phosphotransferase (GEMPPT)
   ATP + Guanidinoethyl methyl phosphate ⇌ ADP + H+ + N-Phosphoguanidinoethyl methyl phosphate  (cytosol)
   Genes: EC23916_RS14500 or WP_000529576.1

18. 4-Hydroxybenzoylformate carboxy-lyase (HBZLFCL)
   4-Hydroxybenzoylformate + H+ ⇌ 4-Hydroxybenzaldehyde (iJN746) + CO2  (cytosol)
   Genes: EC23916_RS11655

19. Trichloroethanol:NAD+ Oxidoreductase (HMR_7038), EC 1.1.1.1
   Chloral Hydrate + H+ + NADH → Trichloroethanol + H2O + NAD+  (cytosol)
   Genes: WP_001058802.1 or WP_000741518.1 or EC23916_RS20905 or EC23916_RS07045 or EC23916_RS10125 or EC23916_RS26815 or EC23916_RS05965

20. 4-Hydroxymethylsalicylaldehyde: NAD+ Oxidoreductase (HMSALDOR)
   2-Hydroxy-4-hydroxymethyl-benzaldehyde + H2O + NAD+ ⇌ 4-Hydroxymethylsalicylate + 2 H+ + NADH  (cytosol)
   Genes: WP_000799956.1 or EC23916_RS25975

21. 1-Hydroxy-2-naphthaldehyde: NAD+ Oxidoreductase (HNALDOR)
   1-Hydroxy-2-naphthaldehyde + H2O + NAD+ ⇌ 1-Hydroxy-2-naphthoate + 2 H+ + NADH  (cytosol)
   Genes: EC23916_RS25975 or WP_000799956.1

22. 2-hydroxy-6-oxocyclohexane-1-carbonyl-CoA hydrolase (decyclizing) (HOCHCCOAH)
   6-Oxo-2-hydroxycyclohexane-1-carboxyl-CoA + H2O ⇌ 3-Hydroxypimelyl-CoA + H+  (cytosol)
   Genes: EC23916_RS07190 or EC23916_RS03145

23. 4-hydroxy-5-phenyltetrahydro-1,3-oxazin-2-one:NAD+ oxidoreductase (HPTHOOR)
   4-Hydroxy-5-phenyltetrahydro-1,3-oxazin-2-one + NAD+ ⇌ 5-Phenyl-1,3-oxazinane-2,4-dione + H+ + NADH  (cytosol)
   Genes: WP_000741518.1 or EC23916_RS20905 or WP_001058802.1 or EC23916_RS26815 or EC23916_RS05965 or EC23916_RS07045 or EC23916_RS10125

24. 3-Isopropylbut-3-enoyl-CoA thioesterase (IPBET)
   3-Isopropylbut-3-enoyl-CoA + H2O ⇌ 3-Isopropylbut-3-enoic acid + CoA + 2 H+  (cytosol)
   Genes: EC23916_RS03145 or EC23916_RS07190

25. 2-Ketocyclohexane-1-carboxyl-CoA Hydrolase (KCHCCOAH)
   2-Oxocyclohexane-1-carbonyl-CoA + H2O ⇌ 2 H+ + Pimeloyl-CoA  (cytosol)
   Genes: EC23916_RS03145 or EC23916_RS07190

26. ATP:5-methyldeoxycytidine-5-phosphate phosphotransferase (MDOCPPT)
   ATP + Deoxy-5-methylcytidylate ⇌ 5-Methyldeoxycytidine diphosphate + ADP  (cytosol)
   Genes: WP_000224573.1

27. 3-Methylsalicylaldehyde: NAD+ Oxidoreductase (MSALDOR)
   H2O + 2-Hydroxy-3-methylbenzaldehyde + NAD+ ⇌ 3-Methylsalicylate + 2 H+ + NADH  (cytosol)
   Genes: EC23916_RS25975 or WP_000799956.1

28. 1-Naphthaldehyde: NAD+ Oxidoreductase (NPTHALDOR)
   1-Naphthaldehyde + H2O + NAD+ ⇌ alpha-Naphthoic acid + 2 H+ + NADH  (cytosol)
   Genes: WP_000799956.1 or EC23916_RS25975

29. 2-Naphthaldehyde: NAD+ Oxidoreductase (NPTHLTOR)
   2-Naphthaldehyde + H2O + NAD+ ⇌ beta-Naphthoic acid + 2 H+ + NADH  (cytosol)
   Genes: EC23916_RS25975 or WP_000799956.1

30. Penicillin hydrolase (PCNH)
   H2O + Penicillin ⇌ H+ + Penicilloic acid  (cytosol)
   Genes: EC23916_RS09525

31. Pentanamide amidohydrolase (PENTAMH)
   H2O + Pentanamide ⇌ Valeric Acid + Ammonium  (cytosol)
   Genes: WP_000912724.1

32. Penicillin G Hydrolase (PNCLNH)
   H2O + Penicillin G → Benzylpenicilloic acid + H+  (cytosol)
   Genes: EC23916_RS09525

33. 2-phenyl-1,3-propanediol monocarbamate:NAD+ oxidoreductase (PPDMCOR)
   2-Phenyl-1,3-propanediol monocarbamate + NAD+ ⇌ 3-Carbamoyl-2-phenylpropionaldehyde + H+ + NADH  (cytosol)
   Genes: EC23916_RS10125 or EC23916_RS07045 or EC23916_RS05965 or EC23916_RS26815 or WP_001058802.1 or EC23916_RS20905 or WP_000741518.1

34. trans-3-Chloro-2-propene-1-ol:NAD+ oxidoreductase (TCLPOR)
   NAD+ + trans-3-Chloro-2-propene-1-ol ⇌ H+ + NADH + trans-3-Chloroallyl aldehyde  (cytosol)
   Genes: EC23916_RS20905 or WP_000741518.1 or WP_001058802.1 or EC23916_RS26815 or EC23916_RS05965 or EC23916_RS07045 or EC23916_RS10125

35. 6-thioinosine 5-monophosphate:NAD+ oxidoreductase (TIMNPOR)
   6-Thioinosine 5-monophosphate + H2O + NAD+ ⇌ 6-Thioxanthine 5-monophosphate + H+ + NADH  (cytosol)
   Genes: WP_001299507.1

36. ATP:viomycin O-phosphotransferase (VMCNPT)
   ATP + Viomycin ⇌ ADP + H+ + O-Phosphoviomycin  (cytosol)
   Genes: WP_000002907.1 or EC23916_RS08940